A KEGG organism pathway
Organism: Promicromonospora sp. MS192 (Prokaryotes > Bacteria > Actinomycetota > Promicromonospora)
The steps and any description are KEGG's general ones. This genome's genes are matched to them by orthology.
Only part of this genome's gene assignments is listed here.

Reactions:
  Long-chain trans-2-enoyl-[acyl-carrier protein] => Long-chain acyl-[acyl-carrier protein]. Long-chain acyl-[acyl-carrier protein] + NAD+ <=> Long-chain trans-2-enoyl-[acyl-carrier protein] + NADH + H+ (R13261, EC 1.3.1.118). Catalysed by meromycolic acid enoyl-[acyl-carrier protein] reductase: fabI (ACO229_10495).
  Very-long-chain trans-2-enoyl-[acyl-carrier protein] => Very-long-chain acyl-[acyl-carrier protein]. Very-long-chain acyl-[acyl-carrier protein] + NAD+ <=> Very-long-chain trans-2-enoyl-[acyl-carrier protein] + NADH + H+ (R13265, EC 1.3.1.118). Catalysed by meromycolic acid enoyl-[acyl-carrier protein] reductase: fabI.
  Ultra-long-chain mono-unsaturated trans-2-enoyl-[acyl-carrier protein] => Ultra-long-chain mono-unsaturated acyl-[acyl-carrier protein]. Ultra-long-chain mono-unsaturated acyl-[acyl-carrier protein] + NAD+ <=> Ultra-long-chain mono-unsaturated trans-2-enoyl-[acyl-carrier protein] + NADH + H+ (R13269, EC 1.3.1.118). Catalysed by meromycolic acid enoyl-[acyl-carrier protein] reductase: fabI.
  Ultra-long-chain di-unsaturated trans-2-enoyl-[acyl-carrier protein] => Ultra-long-chain di-unsaturated acyl-[acyl-carrier protein]. Ultra-long-chain di-unsaturated acyl-[acyl-carrier protein] + NAD+ <=> Ultra-long-chain di-unsaturated trans-2-enoyl-[acyl-carrier protein] + NADH + H+ (R13273, EC 1.3.1.118). Catalysed by meromycolic acid enoyl-[acyl-carrier protein] reductase: fabI.

Name of this pathway: Mycolic acid biosynthesis - Promicromonospora sp. MS192
KEGG pathway proz00074
Class: Metabolism > Lipid metabolism

Mycolic acids are alpha-alkyl, beta-hydroxy long-chain fatty acids, which are essential components of the cell walls of mycobacteria and related bacteria such as Nocardia and Rhodococcus. The structures of mycolic acids are composed of a meromycolic chain and an alpha-branch. Functional groups and carbon chain lengths vary depending on the genus, species and strain levels of bacteria. Corynebacteria also synthesize mycolic acids, called corynomycolic acids, which are shorter and less modified than mycobacterial mycolic acids. In mycobacteria, the biosynthetic pathway starts with de novo synthesis and elongation of fatty acids by FAS I and FAS II, respectively. FAS II products undergo further elongation, desaturation and modification to produce meromycolic acids, while carboxylation of very-long-chain acyl-CoA further elongated by FAS I yields carboxyacyl-CoA (alpha-branch). Mycolic beta-ketoester formed by condensation of the activated meromycolic chain and the carboxylated acyl chain, upon reduction, leads to the mature mycolate, TMM (trehalose monomycolate). Mycolyltransferase (Ag85) then catalyzes the transfer of a mycolate from TMM to the cell wall arabinogalactan and to other TMMs to form mAGP and TDM (trehalose dimycolate), respectively.
